Valine, leucine, and isoleucine metabolism in Clostridium sticklandii DSM 519
Subsystem of AGORA 1.03 Clostridium sticklandii DSM 519, a genome-scale metabolic model of Clostridium sticklandii DSM 519. It holds 35 reactions and 15 genes.

- (S)-3-Hydroxyisobutyryl-CoA + Water -> 3-hydroxy-2-methylpropanoate + Coenzyme A + proton in the cytosol. 3-hydroxyisobutyryl-CoA hydrolase (EC 3.1.2.4), no gene assigned.
- 3-hydroxy-2-methylpropanoate + Nicotinamide adenine dinucleotide -> proton + (S)-Methylmalonate semialdehyde + Nicotinamide adenine dinucleotide - reduced in the cytosol. 3-hydroxyisobutyrate dehydrogenase (EC 1.1.1.35), no gene assigned.
- Coenzyme A + (S)-Methylmalonate semialdehyde + Nicotinamide adenine dinucleotide -> carbon dioxide + Nicotinamide adenine dinucleotide - reduced + Propanoyl-CoA in the cytosol. (S)-Methylmalonate semialdehyde:NAD+ oxidoreductase (CoA-propanoylating) (EC 1.2.1.27), no gene assigned.
- (R)-2,3-Dihydroxy-3-methylbutanoate -> 3-methyl-2-oxobutanoate + Water in the cytosol. dihydroxy-acid dehydratase (2,3-dihydroxy-3-methylbutanoate) (EC 4.2.1.9), encoded by 499177.3.peg.1412.
- 3-Carboxy-3-hydroxy-4-methylpentanoate + Coenzyme A + proton <-> 3-methyl-2-oxobutanoate + Acetyl-CoA + Water in the cytosol. 3-methyl-2-oxobutanoate synthase, encoded by 499177.3.peg.411.
- 3-methyl-2-oxobutanoate + Coenzyme A + Nicotinamide adenine dinucleotide -> carbon dioxide + isobutyryl-CoA(4-) + Nicotinamide adenine dinucleotide - reduced in the cytosol. 2-oxoisovalerate dehydrogenase (acylating; 3-methyl-2-oxobutanoate) (EC 1.2.1.25), no gene assigned.
- 2 isobutyryl-CoA(4-) + O2 -> 2 2-Methylprop-2-enoyl-CoA + 2 Water in the cytosol. acyl-CoA dehydrogenase (Isobutiryl-CoA) (EC 1.3.99.2), encoded by g.1828.peg.649.
- 2-Oxoglutarate + L-valine <-> 3-methyl-2-oxobutanoate + L-glutamate(1-) in the cytosol. Valine Transaminase (EC 2.6.1.42, 2.6.1.6), encoded by 499177.3.peg.168.
- 2-Oxoglutarate + L-isoleucine <-> 3-methyl-2-oxopentanoate + L-glutamate(1-) in the cytosol. Isoleucine Transaminase (EC 2.6.1.42), encoded by 499177.3.peg.168.
- 3-methyl-2-oxopentanoate + Coenzyme A + Nicotinamide adenine dinucleotide -> 2-methylbutanoyl-CoA(4-) + carbon dioxide + Nicotinamide adenine dinucleotide - reduced in the cytosol. 2-oxoisovalerate dehydrogenase (acylating; 3-methyl-2-oxopentanoate) (EC 1.2.1, 1.2.1.25), encoded by unknown gene.
- 2 2-methylbutanoyl-CoA(4-) + O2 -> 2 2-methylcrotonoyl-CoA(4-) + 2 Water in the cytosol. (S)-2-methylbutanoyl-CoA:oxygen 2,3-oxidoreductase (EC 1.3.99.2), encoded by g.1828.peg.649.
- 2-Oxoglutarate + L-leucine <-> 4-methyl-2-oxopentanoate + L-glutamate(1-) in the cytosol. Leucine Transaminase (EC 2.6.1.42, 2.6.1.6, 2.6.1.67), encoded by 499177.3.peg.168.
- 4-methyl-2-oxopentanoate + Coenzyme A + Nicotinamide adenine dinucleotide <-> carbon dioxide + Isovaleryl-CoA + Nicotinamide adenine dinucleotide - reduced in the cytosol. 2-oxoisovalerate dehydrogenase (acylating; 4-methyl-2-oxopentaoate) (EC 1.2.1, 1.2.1.25), encoded by unknown gene.
- Flavin adenine dinucleotide oxidized + Isovaleryl-CoA <-> 3-methylbut-2-enoyl-CoA(4-) + Flavin adenine dinucleotide reduced in the cytosol. 3-Methylbutanoyl-CoA:(acceptor) 2,3-oxidoreductase, no gene assigned.
- 3-methylbut-2-enoyl-CoA(4-) + ATP + Bicarbonate <-> trans-3-methylglutaconyl-CoA(5-) + ADP + proton + hydrogenphosphate in the cytosol. Methylcrotonyl-CoA carboxylase, no gene assigned.
- Hydroxymethylglutaryl-CoA <-> trans-3-methylglutaconyl-CoA(5-) + Water in the cytosol. (S)-3-Hydroxy-3-methylglutaryl-CoA hydro-lyase, no gene assigned.
- 3-Carboxy-2-hydroxy-4-methylpentanoate + Nicotinamide adenine dinucleotide <-> 3-Carboxy-4-methyl-2-oxopentanoate + proton + Nicotinamide adenine dinucleotide - reduced in the cytosol. 3-isopropylmalate dehydrogenase (EC 1.1.1.85), encoded by 499177.3.peg.414.
- 3-Carboxy-4-methyl-2-oxopentanoate + proton -> 4-methyl-2-oxopentanoate + carbon dioxide in the cytosol. 2-Oxo-4-methyl-3-carboxypentanoate decarboxylation (EC 1.1.1.85), encoded by g.1828.peg.1958.
- 3-Carboxy-2-hydroxy-4-methylpentanoate <-> 2-Isopropylmaleate + Water in the cytosol. 3-isopropylmalate dehydratase (EC 4.2.1.33), encoded by 499177.3.peg.412 or 499177.3.peg.413.
- 2-Isopropylmaleate + Water <-> 3-Carboxy-3-hydroxy-4-methylpentanoate in the cytosol. 2-isopropylmalate hydratase (EC 4.2.1.33), encoded by g.1828.peg.1175 or g.1828.peg.1034 or (g.1828.peg.1175 and g.1828.peg.1034).
- (R)-2,3-Dihydroxy-3-methylbutanoate + Nicotinamide adenine dinucleotide phosphate <-> (S)-2-Acetolactate + proton + Nicotinamide adenine dinucleotide phosphate - reduced in the cytosol. ketol-acid reductoisomerase (2,3-dihydroxy-3-methylbutanoate) (EC 1.1.1.383, 1.1.1.86), encoded by 499177.3.peg.1411.
- (S)-2-Acetolactate + Thiamine diphosphate <-> Hydroxy ethyl Thiamin diphosphate + pyruvate in the cytosol. 2-Acetolactate pyruvate-lyase (carboxylating) (EC 2.2.1.6), encoded by 499177.3.peg.1413.
- 2-Oxobutanoate + Hydroxy ethyl Thiamin diphosphate <-> (S)-2-Aceto-2-hydroxybutanoate + Thiamine diphosphate in the cytosol. (S)-2-Aceto-2-hydroxybutanoate pyruvate-lyase (carboxylating), encoded by 499177.3.peg.1413.
- (S)-2-Aceto-2-hydroxybutanoate <-> (R)-3-Hydroxy-3-methyl-2-oxopentanoate in the cytosol. (S)-2-Aceto-2-hydroxybutanoate isomerase, encoded by g.1828.peg.556 or g.1828.peg.556.
- (R)-2,3-Dihydroxy-3-methylpentanoate + Nicotinamide adenine dinucleotide phosphate <-> (R)-3-Hydroxy-3-methyl-2-oxopentanoate + proton + Nicotinamide adenine dinucleotide phosphate - reduced in the cytosol. (R)-2,3-Dihydroxy-3-methylpentanoate:NADP+ oxidoreductase, encoded by g.1828.peg.556 or g.1828.peg.556.
- (S)-2-Aceto-2-hydroxybutanoate + proton + Nicotinamide adenine dinucleotide phosphate - reduced <-> (R)-2,3-Dihydroxy-3-methylpentanoate + Nicotinamide adenine dinucleotide phosphate in the cytosol. ketol-acid reductoisomerase (2-Acetolactate) (EC 1.1.1.86), encoded by 499177.3.peg.1411.
- (R)-2,3-Dihydroxy-3-methylpentanoate -> 3-methyl-2-oxopentanoate + Water in the cytosol. Dihydroxy-acid dehydratase (2,3-dihydroxy-3-methylpentanoate) (EC 4.2.1.9), encoded by 499177.3.peg.1412.
- proton + pyruvate + Thiamine diphosphate -> carbon dioxide + Hydroxy ethyl Thiamin diphosphate in the cytosol. pyruvatethiamin diphosphate acetaldehydetransferase, encoded by 499177.3.peg.1413.
- (S)-2-Acetolactate <-> 2-Oxo-3-hydroxyisovalerate in the cytosol. (S)-2-Acetolactate isomerase, encoded by g.1828.peg.556.
- (R)-2,3-Dihydroxy-3-methylbutanoate + Nicotinamide adenine dinucleotide phosphate <-> 2-Oxo-3-hydroxyisovalerate + proton + Nicotinamide adenine dinucleotide phosphate - reduced in the cytosol. ketol-acid reductoisomerase (2,3-dihydroxy-3-methylbutanoate), encoded by 499177.3.peg.1411.
- 2 Water + 3 L-leucine -> carbon dioxide + 2 Isocaproate + Isovalerate, 3-Methylbutanoate + 3 Ammonium in the cytosol. Leucine oxidation by gut bacteria, no gene assigned.
- 2-methylacetoacetyl-CoA(4-) + Coenzyme A -> Acetyl-CoA + Propanoyl-CoA in the cytosol. 2-Methylacetyl-CoA thiolase (EC 2.3.1.16, 2.3.1.9), encoded by g.1828.peg.989.
- Coenzyme A + Nicotinamide adenine dinucleotide + Propanal -> proton + Nicotinamide adenine dinucleotide - reduced + Propanoyl-CoA in the cytosol. methylmalonate-semialdehyde dehydrogenase (propanol) (EC 1.2.1.87), encoded by g.1828.peg.2139.
- acetoacetate + Succinyl-CoA -> Acetoacetyl-CoA + Succinate in the cytosol. 3-oxoacid CoA-transferase (Succinyl-CoA: acetoacetate) (EC 2.8.3.5), no gene assigned.
- 4 Water + 5 L-valine -> carbon dioxide + proton + 6 Isobutyrate, 2-Methylpropanoate + 5 Ammonium in the cytosol. Valine oxidation by gut bacteria, no gene assigned.